Reactions with no subsystem in Gardnerella vaginalis
Subsystem of 2702.473 (emmamglass/bacterialvaginosis_interactions), a genome-scale metabolic model of Gardnerella vaginalis. It holds 89 reactions and 38 genes.
Identifiers like gak:X907_0578 are KEGG genes, often of other species, which seem to stand in for this genome's matching genes.

reaction | equation | compartment | EC | gene rule | PMID
ATP:adenylylsulfate 3'-phosphotransferase | Adenylylselenate + ATP <-> 3'-Phosphoadenylylselenate + ADP + H+ | cytosol | 2.7.1.25 | gak:X907_0578 or rpd:RPD_1153 or rpe:RPE_1761 or pmob:HG718_01310 or abq:ABAZ39_06030 | -
rxn11637 | NADPH + 3'-Phosphoadenylylselenate <-> NADP + Adenosine 3-5-bisphosphate + H+ + Selenite | cytosol | - | - | -
3'(2'),5'-BISPHOSPHATE-NUCLEOTIDASE-RXN | H2O + Adenosine 3-5-bisphosphate -> Phosphate + AMP | cytosol | 3.1.3.7 | kst:KSMBR1_2007 or dal:Dalk_2742 or gva:HMPREF0424_0442 | -
Hydrogen selenide:NADP+ oxidoreductase | 3 H2O + 3 NADPH + Selenide <-> 3 NADP + 10 H+ + Selenite | cytosol | 1.8.1.2 | - | -
Hydrogen-sulfide:ferredoxin oxidoreductase | 3 H2O + Selenide + 6 Oxidizedferredoxin <-> 7 H+ + Selenite + 6 Reducedferredoxin | cytosol | 1.8.7.1 | - | -
(S)-2-Aceto-2-hydroxybutanoate pyruvate-lyase (carboxylating) | 2-Oxobutyrate + 2-Hydroxyethyl-ThPP <-> 2-Aceto-2-hydroxybutanoate + TPP | cytosol | 2.2.1.6 | gva:HMPREF0424_1043 | -
(S)-2-Acetolactate pyruvate-lyase (carboxylating) | 2-Hydroxyethyl-ThPP + Pyruvate <-> TPP + (2S)-2-hydroxy-2-methyl-3-oxobutanoate | cytosol | 2.2.1.6 | gva:HMPREF0424_1043 | -
2-Acetolactate pyruvate-lyase (carboxylating) | Pyruvate + 2-Hydroxyethyl-ThPP <-> TPP + ALCTT | cytosol | 2.2.1.6 | gva:HMPREF0424_1043 | -
O3-Acetyl-L-serine acetate-lyase (adding hydrogen sulfide) | H2S2O3 + O-Acetyl-L-serine + trdrd <-> Acetate + Sulfite + L-Cysteine + trdox + H+ | cytosol | 2.5.1.47, 2.5.1.49 | pfla:Pflav_073950 or gvg:HMPREF0421_21031 | -
Hydrogen Sulfide Nadp Oxidoreductase | 3 H2O + NADP + H2S <-> NADPH + 5 H+ + Sulfite | cytosol | - | - | -
Amp,Sulfite:Thioredoxin-Disulfide Oxidoreductase(Adenosine-5'-Phosphosulfate-Forming) | APS + trdrd <-> AMP + H+ + Sulfite + trdox | cytosol | 1.8.4.10 | - | -
Protein biosynthesis | 0.5 L-Alanine + 0.25 L-Arginine + 0.5 L-Asparagine + 0.5 L-Aspartate + 0.05 L-Cysteine + 0.25 L-Glutamine + 0.5 L-Glutamate + 0.5 Glycine + 0.05 L-Histidine + 0.5 L-Isoleucine + 0.5 L-Leucine + 0.5 L-Lysine + 0.25 L-Methionine + 0.5 L-Phenylalanine + 0.25 L-Proline + 0.5 L-Serine + 0.5 L-Threonine + 0.05 L-Tryptophan + 0.25 L-Tyrosine + 0.5 L-Valine + H2O + 20 ATP -> Protein biosynthesis + 20 ADP + 20 Phosphate | cytosol | - | - | -
Biomass Reaction | 0.4 Protein biosynthesis + 0.15 RNA transcription + 0.05 DNA replication + 0.05 Lipid + 0.2 Cell Wall polymer + 0.2 Cofactor Pool + 20 H2O + 20 ATP -> Biomass + 20 ADP + 20 Phosphate | cytosol | - | - | -
biotin synthase (ala-L producing) | L-Cysteine + Dethiobiotin -> L-Alanine + 2 H+ + BIOT | cytosol | - | - | -
N-Acetylmuramoyl-Ala amidohydrolase | N-Acetylmuramoyl-Ala + H2O <-> N-Acetyl-D-muramoate + L-Alanine | cytosol | 3.5.1.28 | aur:HMPREF9243_1865 or lagl:BEN83_03485 or cth:Cthe_0605 | -
Ornithine Ketoacid Aminotransferase | Pyruvate + Ornithine <-> L-Alanine + L-Glutamate5-semialdehyde | cytosol | 2.6.1.13 | - | -
aminopeptidase (met-ala) | L-met-L-ala + H2O <-> L-Alanine + L-Methionine | cytosol | - | - | -
aminopeptidase (ala-his) | L-ala-L-his + H2O <-> L-Histidine + L-Alanine | cytosol | - | - | -
aminopeptidase (ala-leu) | L-ala-L-leu + H2O <-> L-Alanine + L-Leucine | cytosol | - | - | -
aminopeptidase (ala-gln) | L-ala-L-gln + H2O <-> L-Alanine + L-Glutamine | cytosol | - | - | -
para-aminobenzoate synthetase component II | L-Glutamine + Chorismate -> Pyruvate + L-Glutamate + H+ + ABEE | cytosol | - | - | -
Pyruvate Oxidase (2) | H2O + 1.5 O2 + Phosphate + Pyruvate + H+ <-> CO2 + 2 H2O2 + Acetylphosphate | cytosol | - | - | -
Cofactor Pool | 0.005 ABEE + 0.005 Mn2+ + 0.005 Na+ + 0.005 Ca2+ + 0.005 K+ + 0.005 BIOT + 0.005 PAN + 0.005 Pyridoxol + 0.005 Folate + 0.005 Nicotinamide + 0.005 Riboflavin + 0.005 Thiamin + 0.005 Co2+ + 0.005 Mg + 0.005 Fe2+ + 0.005 Cl- + 0.005 Acetyl-CoA + 0.0005 CoA + 0.0005 FAD + 0.005 NAD + 0.005 NADH + 0.005 NADP + 0.005 NADPH + 0.005 ATP + 0.005 ADP + 0.5 Phosphate + 0.005 PPi + 0.005 GTP + 0.005 GDP -> Cofactor Pool | cytosol | - | - | -
Ornithine Ketoacid Aminotransferase | Glyoxalate + Ornithine <-> Glycine + L-Glutamate5-semialdehyde | cytosol | 2.6.1.13 | - | -
Threonine dehydrogenase | Acetyl-CoA + Glycine + H2 -> CoA + L-Threonine | cytosol | - | - | -
Pled | 2 GTP <-> cdiGMP + 2 PPi + 2 H+ | cytosol | 2.7.7.65 | mbu:Mbur_1899 or gba:J421_2715 or dto:TOL2_C38020 or pcay:FRD00_28285 or scl:sce8626 | -
ATP:N-acetyl-D-glucosamine 1-phosphotransferase | N-Acetyl-beta-D-glucosamine + ATP <-> 2-acetamido-2-deoxy-1-O-phosphonato-alpha-D-glucopyranose + ADP + H+ | cytosol | 2.7.1.162 | mro:MROS_1678 | -
R05617_c | 14 Farnesylfarnesylgeraniol + 37 1-4-Dihydroxy-2-naphthoate <-> 47 2dmmq7 + 27 CO2 + 14 PPi + 135 H+ | cytosol | - | gva:HMPREF0424_0615 | -
dTDPglucose 4-epimerase | dTDPglucose <-> dTDP-galactose | cytosol | 5.1.3.2 | gva:HMPREF0424_1119 | -
tRNA-guanine:queuine tRNA-ribosyltransferase | Base Q + tRNA guanine <-> tRNA queuine + Guanine | cytosol | 2.4.2.29 | gva:HMPREF0424_1343 | -
Alpha-Amylase, Amy3, Putative / 1,4-Alpha-D-Glucan Glucanohydrolase, Putative | Starch <-> Dextrin | cytosol | 3.2.1.1 | gva:HMPREF0424_0609 or gva:HMPREF0424_1294 | -
Cyanoglycoside glucohydrolase | Cyanoglycoside + H2O <-> Cyanohydrin + D-Glucose | cytosol | 3.2.1.21 | noa:BKM31_32915 | -
B-Galactosidase | Galactose + D-Glucose -> LACT + H2O | cytosol | 3.2.1.108, 3.2.1.23 | bbf:BBB_0459 or bbp:BBPR_0482 | -
Fructokinase | ATP + D-Fructose <-> ADP + H+ + D-fructose-6-phosphate | cytosol | 2.7.1.1, 2.7.1.4 | gva:HMPREF0424_0462 | -
Atp:L-Selenomethione S-Adenosyltransferase | H2O + ATP + Selenomethionine <-> Se-Adenosylselenomethionine + Phosphate + PPi + H+ | cytosol | 2.5.1.6 | geq:CG018_04705 or gva:HMPREF0424_0913 | -
CTP:tRNA cytidylyltransferase | tRNA with a 3' cytidine + CTP <-> tRNA with a 3' CC + PPi + H+ | cytosol | 2.7.7.72 | chu:CHU_2535 | -
ATP:tRNA adenylyltransferase | tRNA with a 3' CC + ATP <-> tRNA with a 3' CCA end + PPi + H+ | cytosol | 2.7.7.72 | chu:CHU_2535 | -
precorrin-6Y C5,15-methyltransferase (decarboxylating) | Cobalt-precorrin 6B + 2 S-Adenosyl-L-methionine <-> Cobalt-precorrin 8 + CO2 + 2 S-Adenosyl-homocysteine + H+ | cytosol | 2.1.1.132 | lmh:LMHCC_1455 | -
biotin carboxylase | Holo-[carboxylase] + ATP + H2CO3 <-> Carboxybiotin-carboxyl-carrier protein + ADP + Phosphate + H+ | cytosol | 6.3.4.14 | gva:HMPREF0424_1199 | -
Os03g0599800 protein | UDP-L-arabinofuranose <-> UDP-L-arabinose | cytosol | 5.4.99.30 | lacy:A4V08_23345 or gva:HMPREF0424_1179 | -
Glucose 6-Phosphate Dehydrogenase (G6P-A) | NADP + 6-O-phosphonato-alpha-D-glucopyranose <-> NADPH + H+ + 6-phospho-D-glucono-1-5-lactone | cytosol | 1.1.1.49 | gva:HMPREF0424_0185 | -
Monocarboxylic acid amide amidohydrolase | Monocarboxylic acid amide + H2O <-> Carboxylic acid + NH3 | cytosol | 3.5.1.4 | lagg:B0E33_10030 | -
Decaprenyl diphosphate synthase | 7 Isopentenyldiphosphate + Farnesyldiphosphate <-> (E,E,E,E,E,E,E,Z,Z) Decaprenyl diphosphate + 7 PPi + 7 H+ | cytosol | - | - | -
undecaprenyl-diphosphate synthase | (E,E,E,E,E,E,E,Z,Z) Decaprenyl diphosphate + Isopentenyldiphosphate <-> PPi + H+ + Bactoprenyl diphosphate | cytosol | - | - | -
aminopeptidase (pro-gly) | L-Prolinylglycine + H2O -> Glycine + 2 H+ + L-Proline | cytosol | 3.4.11.2 | - | -
Nicotinate Nucleotide Pyrophosphate Phosphoribosyltransferase Carboxylating | 3 Quinolinate + H+ + 5 PRPP -> 6 PPi + 13 CO + 3 Nicotinate ribonucleotide | cytosol | - | - | -
(E)-Octaprenyl-Diphosphate:Isopentenyl-Diphosphate Octaprenyltranstransferase | Isopentenyldiphosphate + Farnesylfarnesylgeraniol -> Solanesyl diphosphate + PPi + H+ | cytosol | 2.5.1.-, 2.5.1.84, 2.5.1.85 | - | -
OPPSYN-RXN | Isopentenyldiphosphate + Solanesyl diphosphate -> PPi + H+ + (2E,6E,10E,14E,18E,22E,26E,30E,34E)-3,7,11,15,19,23,27,31,35,39-decamethyltetraconta-2,6,10,14,18,22,26,30,34,38-decaen-1-yl diphosphate | cytosol | 2.5.1.- | - | -
undecaprenyl-diphosphate synthase | (2E,6E,10E,14E,18E,22E,26E,30E,34E)-3,7,11,15,19,23,27,31,35,39-decamethyltetraconta-2,6,10,14,18,22,26,30,34,38-decaen-1-yl diphosphate + Isopentenyldiphosphate -> PPi + H+ + Bactoprenyl diphosphate | cytosol | - | - | -
diacylglycerol kinase (n-C16:0) | 1,2-Diacyl-sn-glycerol dihexadecanoyl + ATP <-> 1,2-dihexadecanoyl-sn-glycerol 3-phosphate + ADP | cytosol | 2.7.1.107 | - | -
CDP-Diacylglycerol pyrophostatase (n-C16:0) | CDP-1,2-dihexadecanoylglycerol + H2O <-> CMP + H+ + 1,2-dihexadecanoyl-sn-glycerol 3-phosphate | cytosol | 3.6.1.26 | - | -
palmitoyl-1-acylglycerol-3-phosphate O-acyltransferase | Palmitoyl-CoA + 1-hexadecanoyl-sn-glycerol 3-phosphate <-> CoA + 1,2-dihexadecanoyl-sn-glycerol 3-phosphate | cytosol | 2.3.1.51 | - | -
acyl carrier protein synthase, mitochondrial | H2O + CoA -> Adenosine 3-5-bisphosphate + 2 H+ + Phosphopantetheine | cytosol | - | - | -
Glycerol-3-Phosphate: Acyl-Coa Acyltransferase (16:0) | H+ + Glycerol-3-phosphate + Palmitoyl-CoA <-> 1-hexadecanoyl-sn-glycerol 3-phosphate + CoA | cytosol | 2.3.1.15 | - | -
UTP:D-fructose-6-phosphate 1-phosphotransferase | UTP + 6-O-phosphonato-beta-D-fructofuranose <-> UDP + H+ + 1,6-di-O-phosphonato-beta-D-fructofuranose | cytosol | 2.7.1.11 | - | -
myristoyl-UDP-glucosyltransferase (monoglucosyl) | 1,2-Diacyl-sn-glycerol ditetradecanoyl + UDP-glucose <-> Monoglucosyl-1,2 dimyristoylglycerol + UDP | cytosol | - | - | -
myristoyl-UDP-glucosyltransferase (diglucosyl) | UDP-glucose + Monoglucosyl-1,2 dimyristoylglycerol <-> Diglucosyl-1,2 dimyristoylglycerol + UDP | cytosol | - | - | -
Lipid composition | 0.005 Phosphatidylglycerophosphate dihexadecanoyl + 0.005 Phosphatidylglycerophosphate ditetradecanoyl + 0.005 Phosphatidylglycerol dioctadecanoyl + 0.005 Diglucosyl-1,2 dipalmitoylglycerol + 0.005 Diglucosyl-1,2 dimyristoylglycerol + 0.005 Monoglucosyl-1,2 dipalmitoylglycerol + 0.005 Monoglucosyl-1,2 dimyristoylglycerol -> Lipid | cytosol | - | - | -
Phosphatidylglycerol synthase (n-C14:0) | CDP-1,2-ditetradecanoylglycerol + Glycerol-3-phosphate <-> Phosphatidylglycerophosphate ditetradecanoyl + CMP | cytosol | 2.7.8.5 | - | -
RNA transcription | 0.5 CTP + 0.5 UTP + 2 ATP + 0.5 GTP + H2O -> RNA transcription + 2 ADP + 2 Phosphate + PPi | cytosol | - | - | -
myristoyl-glycerol-3-phosphate O-acyltransferase | Myristoyl-CoA + Glycerol-3-phosphate <-> 1-tetradecanoyl-sn-glycerol 3-phosphate + CoA | cytosol | 2.3.1.15 | - | -
myristoyl-1-acylglycerol-3-phosphate O-acyltransferase | H+ + Myristoyl-CoA + 1-tetradecanoyl-sn-glycerol 3-phosphate <-> 1,2-ditetradecanoyl-sn-glycerol 3-phosphate + CoA | cytosol | 2.3.1.51 | - | -
CDP-Diacylglycerol pyrophostatase (n-C14:0) | CDP-1,2-ditetradecanoylglycerol + H2O <-> CMP + H+ + 1,2-ditetradecanoyl-sn-glycerol 3-phosphate | cytosol | 3.6.1.26 | - | -
diacylglycerol kinase (n-C14:0) | ATP + 1,2-Diacyl-sn-glycerol ditetradecanoyl <-> ADP + 1,2-ditetradecanoyl-sn-glycerol 3-phosphate | cytosol | 2.7.1.107 | - | -
Peptidoglycan synthesis | Undecaprenyl-diphospho-N-acetylmuramoyl-(N-acetylglucosamine)-L-alanyl-gamma-D-glutamyl-L-lysyl-D-alanyl-D-alanine + Undecaprenyl-diphospho-N-acetylmuramoyl--N-acetylglucosamine-L-ala-D-glu-meso-2-6-diaminopimeloyl-D-ala-D-ala + 4 ATP + H2O -> generic peptidoglycan (mass) + Bactoprenyl diphosphate + 0.5 D-Alanine + 4 ADP + 4 Phosphate | cytosol | - | - | -
UDP-N-acetylmuramoyl-L-alanyl-D-gamma-glutamyl-meso-2,6-diaminopimelate-D-alanine L,D-carboxypeptidase | UDP-N-acetylmuramoyl-L-alanyl-D-gamma-glutamyl-meso-2,6-diaminopimelate-D-alanine + H2O <-> D-Alanine + UDP-N-acetylmuramoyl-L-alanyl-D-gamma-glutamyl-meso-2-6-diaminopimelate | cytosol | - | - | -
Gram positive cell wall biosynthesis | 0.05 Teichoic acid + 1.5 generic peptidoglycan (mass) -> Cell Wall polymer | cytosol | - | - | -
DNA replication | TTP + dATP + 0.5 dCTP + 0.5 dGTP + 4 ATP + H2O -> DNA replication + 4 ADP + 4 Phosphate + PPi | cytosol | - | - | -
fatty-acid--CoA ligase (n-C24:0), peroxisomal | ATP + CoA + tetracosanoate -> Lignoceroyl-CoA + PPi + AMP + H+ | cytosol | - | - | -
fatty acid oxidation (tetradecansoyl-CoA), peroxisomal | 3 H2O + 3 NAD + 3 O2 + 3 CoA + Lignoceroyl-CoA <-> 3 NADH + 3 Acetyl-CoA + 3 H2O2 + 3 H+ + strcoa | cytosol | - | - | -
Fatty acid oxidation (double bond on odd num. carbon), peroxisomal | Tetradecenoyl-CoA + 6 H2O + 6 NAD + 5 O2 + 6 CoA <-> 6 NADH + 7 Acetyl-CoA + 5 H2O2 + 7 H+ | cytosol | - | - | -
stearoyl-1-acylglycerol-3-phosphate O-acyltransferase | H+ + strcoa + 1-octadecanoyl-sn-glycerol 3-phosphate <-> CoA + 1,2-dioctadecanoyl-sn-glycerol 3-phosphate | cytosol | 2.3.1.51 | - | -
cardiolipin hydrolase (periplasm, n-C18:0) | cardiolipin tetraoctadecanoyl + H2O <-> 1,2-dioctadecanoyl-sn-glycerol 3-phosphate + Phosphatidylglycerol dioctadecanoyl | cytosol | - | - | -
cardiolipin synthase (periplasmic, n-C18:0) | 2 Phosphatidylglycerol dioctadecanoyl <-> Glycerol + cardiolipin tetraoctadecanoyl | cytosol | - | - | -
rxn41598_c | N2 + 12 Reduced-ferredoxins + 40 H2O + 40 ATP <-> 3 H2 + 12 Oxidized-ferredoxins + 40 ADP + 40 Phosphate + 2 NH3 + 26 H+ | cytosol | 1.18.6.2 | - | -
5',5'''-P-1,P-4-tetraphosphate phosphorylase | ADP + GTP + H+ <-> H2O + Phosphate + AppppA | cytosol | - | - | -
Myristicoyl-CoA desaturase (n-C14:0CoA -> n-C14:1CoA) | NADPH + O2 + 2 H+ + Myristoyl-CoA <-> 2 H2O + NADP + Tetradecenoyl-CoA | cytosol | - | - | -
Protoporphyrinogen oxidase | 3 O2 + 6 H+ + ProtoporphyrinogenIX <-> 6 H2O + Protoporphyrin | cytosol | 1.3.3.4 | - | -
protoporphyrinogen oxidase anaerobic | ProtoporphyrinogenIX <-> 6 H+ + Protoporphyrin | cytosol | - | - | -
rxn40643_c | 3 Reduced-flavodoxins + 4 O2 + 2 L-Arginine + 4 H+ <-> 3 Oxidized-flavodoxins + 4 H2O + 2 Citrulline + 2 NO | cytosol | 1.14.14.47 | - | -
Nitric Oxide,Nad(P)H:Oxygen Oxidoreductase | 2 NO + 2 O2 + NADH-P-OR-NOP <-> 2 Nitrate + H+ + NAD(P)+ | cytosol | 1.14.12.17 | - | -
Nitrite:Nitrite Oxidoreductase | 3 Nitrite <-> H2O + H+ + Nitrate + 2 NO | cytosol | 1.7.6.1 | - | -
palmitoyl-UDP-glucosyltransferase (monoglucosyl) | UDP-glucose + 1,2-Diacyl-sn-glycerol dihexadecanoyl <-> UDP + Monoglucosyl-1,2 dipalmitoylglycerol | cytosol | - | - | -
palmitoyl-UDP-glucosyltransferase (diglucosyl) | Monoglucosyl-1,2 dipalmitoylglycerol + UDP-glucose <-> Diglucosyl-1,2 dipalmitoylglycerol + UDP | cytosol | - | - | -
UTP:Sedoheptulose 7-phosphate 1-phosphotransferase | UTP + Sedoheptulose7-phosphate <-> UDP + H+ + Sedoheptulose 1,7-bisphosphate | cytosol | 2.7.1.11 | - | -
UDP-N-acetylmuramate:L-alanyl-gamma-D-glutamyl-meso-diaminopimelate-D-alanine ligase | ATP + UDP-MurNAc + L-alanine-D-glutamate-meso-2,6-diaminoheptanedioate-D-alanine <-> ADP + Phosphate + H+ + UDP-N-acetylmuramoyl-L-alanyl-D-gamma-glutamyl-meso-2,6-diaminopimelate-D-alanine | cytosol | - | - | -
Sodium Pump | H2O [extracellular] + ATP [cytosol] + 2 K+ [extracellular] + 3 Na+ [extracellular] <-> ADP [cytosol] + Phosphate [cytosol] + H+ [cytosol] + 2 K+ [cytosol] + 3 Na+ [cytosol] | several | 3.6.3.9, 7.2.2.l | - | -
Teichoic acid biosynthesis | N-Acetyl-beta-D-mannosaminyl-1,4-N-acetyl-D- glucosaminyldiphosphoundecaprenol + CDPglycerol -> CMP + Teichoic acid | cytosol | - | - | -
Phosphatidylglycerol synthase (n-C16:0) | Glycerol-3-phosphate + CDP-1,2-dihexadecanoylglycerol <-> CMP + Phosphatidylglycerophosphate dihexadecanoyl | cytosol | 2.7.8.5 | - | -